pyruvate fermentation to propanoate I in an organism or community that the file does not name
Subsystem of output_orthofinder_from_UTI89 (PaulineGHG/aucomana), a genome-scale metabolic model of an organism or community that the file does not name. It holds 4 reactions and 13 genes.

1. fumarate hydratase class II (FUMHYDR-RXN)
   (S)-malate <-> H2O + fumarate  (cytosol)
   Genes: (LF82_0776) or (LF82_0777) or (LF82_0778)

2. fumarate reductase 13 kDa hydrophobic protein (R601-RXN)
   a menaquinol + fumarate <-> a menaquinone + succinate  (cytosol)
   Genes: (LF82_0733) or (LF82_0732) or (LF82_0734) or (LF82_0735)

3. malate dehydrogenase (MALATE-DEH-RXN)
   (S)-malate + NAD+ <-> oxaloacetate + NADH + H+  (cytosol)
   Genes: (LF82_1386) or (LF82_2638) or (LF82_3339) or (LF82_1254) or (LF82_1284)

4. putative conserved protein (METHYLMALONYL-COA-MUT-RXN)
   (R)-methylmalonyl-CoA <-> succinyl-CoA  (cytosol)
   Genes: LF82_453

Genes: LF82_0776, LF82_0777, LF82_0778, LF82_1386, LF82_2638, LF82_3339, LF82_1254, LF82_1284, LF82_453, LF82_0733, LF82_0732, LF82_0734, LF82_0735